Glycine cleavage system in Cytophaga hutchinsonii ATCC 33406
Subsystem of Cytophaga hutchinsonii ATCC 33406 SEED model (ModelSEED/ProjectNotebooks), a genome-scale metabolic model of Cytophaga hutchinsonii ATCC 33406. It holds 3 reactions and 5 genes.

- Tetrahydrofolate + S-Aminomethyldihydrolipoylprotein -> NH3 + 5-10-Methylenetetrahydrofolate + Dihydrolipolprotein in the cytosol. S-aminomethyldihydrolipoylprotein:(6S)-tetrahydrofolate (EC 2.1.2.10), encoded by peg.2708 and peg.30.
- NAD + Dihydrolipolprotein <-> NADH + H+ + Lipoylprotein in the cytosol. dihydrolipoylprotein:NAD+ oxidoreductase (EC 1.8.1.4), encoded by (peg.1044) or (peg.30) or (peg.30 and peg.976) or (peg.3301).
- Glycine + H+ + Lipoylprotein -> CO2 + S-Aminomethyldihydrolipoylprotein in the cytosol. glycine:lipoylprotein oxidoreductase (decarboxylating and (EC 1.4.4.2), encoded by peg.976.

Genes: peg.2708, peg.30, peg.976, peg.1044, peg.3301